AGORA2 Streptococcus mutans 4SM1: Pentose and glucuronate interconversions
Organism: Streptococcus mutans 4SM1
12 reactions and 14 genes.

1. D-Arabinonate hydro-lyase (ABNTHL)
   D-Arabinonate <=> 2-Dehydro-3-deoxy-D-xylonate + H2O  (cytosol)
   Genes: WP_002272734.1

2. L-arabinitol:NADP oxidoreductase (ABTOXy), EC 1.1.1.21
   L-arabinitol + NADP+ <=> L-arabinose + H+ + NADPH  (cytosol)
   Genes: SMU22_RS00785

3. L-arabinose isomerase (ARAI), EC 5.3.1.4
   L-arabinose <=> L-Ribulose  (cytosol)
   Genes: SMU22_RS02165 or WP_002265699.1

4. D ribose aldose ketose isomerase (DRIBI)
   D-ribose <=> D-ribulose  (cytosol)
   Genes: SMU22_RS04525

5. GDP-L-galactose phosphorylase (GDPGALP)
   phosphate + GDP-L-galactose <=> D-galactopyranose 1-phosphate + GDP + H+  (cytosol)
   Genes: WP_002266547.1

6. D-Galactono-1,4-lactone hydroxyacylhydrolase (GLHAH)
   gamma-D-Galactonolactone + H2O <=> D-Galactonate + H+  (cytosol)
   Genes: WP_002271739.1

7. ATP:D-galacturonate 1-phosphotransferase (GLRNTPT)
   ATP + D-Galacturonate <=> ADP + D-Galacturonate 1-phosphate  (cytosol)
   Genes: WP_002262709.1

8. glucuronate isomerase (D-glucuronate) (GUI1), EC 5.3.1.12
   D-glucuronate <=> D-Fructuronate  (cytosol)
   Genes: WP_002272374.1

9. glucuronate isomerase (D-galacturonate) (GUI2), EC 5.3.1.12
   D-Galacturonate <=> D-Tagaturonate  (cytosol)
   Genes: WP_002272374.1

10. L-ribulose-5-phosphate 3-epimerase (RB5PE), EC 5.1.3.22, 5.-.-.-
   L-Ribulose 5-phosphate <=> L-Xylulose 5-phosphate  (cytosol)
   Genes: 857150.3.1355_38.peg

11. L-ribulose-phosphate 4-epimerase (RBP4E), EC 5.1.3.4
   L-Ribulose 5-phosphate <=> D-xylulose 5-phosphate(2-)  (cytosol)
   Genes: SMU22_RS06660 or WP_002265815.1

12. xylose isomerase (XYLI1), EC 5.3.1.5
   aldehydo-D-xylose <=> D-xylulose  (cytosol)
   Genes: I6L88_RS07480 or SMU22_RS06615